EMBL GEMs Eubacterium dolichum DSM 3991: Glycerolipid metabolism
Organism: Eubacterium dolichum DSM 3991
3 reactions and 3 genes.
The model file names no subsystems; reactions are grouped by the subsystem or pathway that their identifiers have in BiGG, VMH, KEGG or MetaCyc, so a group may be only a fragment of its pathway.

reaction | equation | compartment | EC | gene rule | PMID
Alcohol dehydrogenase  glycerol  NADP | D-Glyceraldehyde + H+ + NADPH → Glycerol + NADP+ | cytosol | 1.1.1.72 | EUBDOL_RS09095 | -
Dihydroxyacetone kinase | ATP + Dihydroxyacetone → ADP + Dihydroxyacetone phosphate + H+ | cytosol | 2.7.1.29 | EUBDOL_RS03170 | -
D-Glyceraldehyde dehydrogenase | D-Glyceraldehyde + H2O + NAD+ → (R)-Glycerate + 2 H+ + NADH | cytosol | 1.2.1.3 | EUBDOL_RS08070 | -